JX_bin_23_pep (JianfengLiu1/Biohydrogen_GEMs_iMeta): Fatty Acid Metabolism
Organism: an organism or community that the file does not name
6 reactions.
The model file names no subsystems; reactions are grouped by the subsystem or pathway that their identifiers have in BiGG, VMH, KEGG or MetaCyc, so a group may be only a fragment of its pathway.

reaction | equation | compartment | EC | gene rule | PMID
Stearoyl CoA desaturase  n C180CoA   n C181CoA | H+ + NADPH + O2 + Stearoyl-CoA (n-C18:0CoA) → 2 H2O + NADP+ + Octadecenoyl-CoA (n-C18:1CoA) | cytosol | 1.14.19.1 | - | -
Fatty acid synthase  n C100 | 3 H+ + Malonyl CoA + 2 NADPH + Octanoate (n-C8:0) → CO2 + CoA + Decanoate (n-C10:0) + H2O + 2 NADP+ | cytosol | 2.3.1.85 | - | -
Fatty acid synthase  n C120 | Decanoate (n-C10:0) + 3 H+ + Malonyl CoA + 2 NADPH → CO2 + CoA + Dodecanoate (n-C12:0) + H2O + 2 NADP+ | cytosol | 2.3.1.85 | - | -
Fatty acid synthase  n C140 | Dodecanoate (n-C12:0) + 3 H+ + Malonyl CoA + 2 NADPH → CO2 + CoA + H2O + 2 NADP+ + Tetradecanoate (n-C14:0) | cytosol | 2.3.1.85 | - | -
Fatty acid oxidation (tetradecanoate) | ATP + 7 CoA + 6 FAD + 6 H2O + 6 NAD+ + Tetradecanoate (n-C14:0) → 7 Acetyl-CoA + AMP + 6 FADH2 + 6 H+ + 6 NADH + Diphosphate | cytosol | - | - | -
Fatty acid synthase  n C181 | 4 H+ + Hexadecanoate (n-C16:0) + Malonyl CoA + 3 NADPH + O2 → CO2 + CoA + 3 H2O + 3 NADP+ + Octadecenoate (n-C18:1) | cytosol | - | - | -